Metabolic pathways - Klebsiella oxytoca KONIH1 (part 11 of 11)
KEGG pathway kok01100
Organism: Klebsiella oxytoca KONIH1 (Prokaryotes > Bacteria > Enterobacteria > Klebsiella)
The steps and any description are KEGG's general ones. This genome's genes are matched to them by orthology.

## Further reactions
  (3R)-3-Hydroxyacyl-[acyl-carrier protein] <=> trans-2,3-Dehydroacyl-[acyl-carrier protein]. (3R)-3-Hydroxyacyl-[acyl-carrier protein] <=> trans-2,3-Dehydroacyl-[acyl-carrier protein] + H2O (R10208, EC 4.2.1.59). Catalysed by 3-hydroxyacyl-[acyl-carrier protein] dehydratase / trans-2-decenoyl-[acyl-carrier protein] isomerase: KONIH1_10260; 3-hydroxyacyl-[acyl-carrier-protein] dehydratase: KONIH1_05230.
  UDP-N-acetylmuramoyl-L-alanine <=> UDP-N-acetylmuramoyl-L-alanyl-D-glutamate. ATP + UDP-N-acetylmuramoyl-L-alanine + D-Glutamate <=> ADP + Orthophosphate + UDP-N-acetylmuramoyl-L-alanyl-D-glutamate (R02783, EC 6.3.2.9). Catalysed by UDP-N-acetylmuramoylalanine--D-glutamate ligase: murD (KONIH1_04650).
  UDP-N-acetylmuramoyl-L-alanyl-gamma-D-glutamyl-L-lysine <=> UDPMurNAc(oyl-L-Ala-D-gamma-Glu-L-Lys-D-Ala-D-Ala). ATP + UDP-N-acetylmuramoyl-L-alanyl-gamma-D-glutamyl-L-lysine + D-Alanyl-D-alanine <=> ADP + Orthophosphate + UDPMurNAc(oyl-L-Ala-D-gamma-Glu-L-Lys-D-Ala-D-Ala) (R04573, EC 6.3.2.10). Catalysed by UDP-N-acetylmuramoyl-tripeptide--D-alanyl-D-alanine ligase: murF.
  UDPMurNAc(oyl-L-Ala-D-gamma-Glu-L-Lys-D-Ala-D-Ala) <=> MurAc(oyl-L-Ala-D-gamma-Glu-L-Lys-D-Ala-D-Ala)-diphospho-undecaprenol. UDPMurNAc(oyl-L-Ala-D-gamma-Glu-L-Lys-D-Ala-D-Ala) + di-trans,poly-cis-Undecaprenyl phosphate <=> UMP + MurAc(oyl-L-Ala-D-gamma-Glu-L-Lys-D-Ala-D-Ala)-diphospho-undecaprenol (R05629, EC 2.7.8.13). Catalysed by phospho-N-acetylmuramoyl-pentapeptide-transferase: mraY.
  MurAc(oyl-L-Ala-D-gamma-Glu-L-Lys-D-Ala-D-Ala)-diphospho-undecaprenol <=> Undecaprenyl-diphospho-N-acetylmuramoyl-(N-acetylglucosamine)-L-alanyl-gamma-D-glutamyl-L-lysyl-D-alanyl-D-alanine. MurAc(oyl-L-Ala-D-gamma-Glu-L-Lys-D-Ala-D-Ala)-diphospho-undecaprenol + UDP-N-acetyl-alpha-D-glucosamine <=> Undecaprenyl-diphospho-N-acetylmuramoyl-(N-acetylglucosamine)-L-alanyl-gamma-D-glutamyl-L-lysyl-D-alanyl-D-alanine + UDP (R05662, EC 2.4.1.227). Catalysed by UDP-N-acetylglucosamine--N-acetylmuramyl-(pentapeptide) pyrophosphoryl-undecaprenol N-acetylglucosamine transferase: murG.
  XTP <=> Xanthosine 5'-phosphate. XTP + H2O <=> Xanthosine 5'-phosphate + Diphosphate (R02720, EC 3.6.1.66). Catalysed by XTP/dITP diphosphohydrolase: KONIH1_25045.
  L-Sorbose <=> Sorbose 1-phosphate. Protein N(pi)-phospho-L-histidine + L-Sorbose <=> Protein histidine + Sorbose 1-phosphate (R04076, EC 2.7.1.206). Catalysed by sorbose PTS system EIIA component: KONIH1_01655; sorbose PTS system EIIB component: KONIH1_01650; sorbose PTS system EIIC component: KONIH1_01645; sorbose PTS system EIID component: KONIH1_01640.
  Pantetheine <=> Pantetheine 4'-phosphate. ATP + Pantetheine <=> ADP + Pantetheine 4'-phosphate (R02971, EC 2.7.1.33). Catalysed by type I pantothenate kinase: KONIH1_01365.
  3-Mercaptolactate <=> Mercaptopyruvate. 3-Mercaptolactate + NAD+ <=> Mercaptopyruvate + NADH + H+ (R03104, EC 1.1.1.27). Catalysed by L-lactate dehydrogenase: ldh.
  UDP-N-acetylmuramoyl-L-alanine <=> UDP-N-acetylmuramate. ATP + UDP-N-acetylmuramate + L-Alanine <=> ADP + Orthophosphate + UDP-N-acetylmuramoyl-L-alanine (R03193, EC 6.3.2.8). Catalysed by UDP-N-acetylmuramate--alanine ligase: KONIH1_04665.
  O-Acetyl-L-homoserine <=> L-Cystathionine. O-Acetyl-L-homoserine + L-Cysteine <=> L-Cystathionine + Acetate (R03217, EC 2.5.1.48). Catalysed by cystathionine gamma-synthase: KONIH1_00720.
  3-Hydroxyphenylacetate <=> 3,4-Dihydroxyphenylacetate. 3-Hydroxyphenylacetate + Oxygen + NADH + H+ <=> 3,4-Dihydroxyphenylacetate + NAD+ + H2O (R03299, EC 1.14.14.9). Catalysed by 4-hydroxyphenylacetate 3-monooxygenase: KONIH1_03740; flavin reductase (NADH): hpaC.
  2-Carboxy-2,5-dihydro-5-oxofuran-2-acetate <=> 3-Carboxy-cis,cis-muconate (R03307, EC 5.5.1.2). Catalysed by 3-carboxy-cis,cis-muconate cycloisomerase: KONIH1_15795.
  3-Carboxy-cis,cis-muconate <=> 3,4-Dihydroxybenzoate. 3,4-Dihydroxybenzoate + Oxygen <=> 3-Carboxy-cis,cis-muconate (R01631, EC 1.13.11.3). Catalysed by protocatechuate 3,4-dioxygenase, alpha subunit: KONIH1_13680; protocatechuate 3,4-dioxygenase, beta subunit: KONIH1_13685.
  Pseudouridine <=> Pseudouridine 5'-phosphate. ATP + Pseudouridine <=> ADP + Pseudouridine 5'-phosphate (R03315, EC 2.7.1.83). Catalysed by pseudouridine kinase: KONIH1_20100.
  (R)-3-(4-Hydroxyphenyl)lactate <=> 3-(4-Hydroxyphenyl)pyruvate. (R)-3-(4-Hydroxyphenyl)lactate + NAD+ <=> 3-(4-Hydroxyphenyl)pyruvate + NADH + H+ (R03337, EC 1.1.1.237). Catalysed by hydroxycarboxylate dehydrogenase B: KONIH1_12525, KONIH1_16575.
  (R)-3-(4-Hydroxyphenyl)lactate <=> 3-(4-Hydroxyphenyl)pyruvate. (R)-3-(4-Hydroxyphenyl)lactate + NADP+ <=> 3-(4-Hydroxyphenyl)pyruvate + NADPH + H+ (R03339, EC 1.1.1.237). Catalysed by hydroxycarboxylate dehydrogenase B: KONIH1_12525, KONIH1_16575.
  3-(2,3-Dihydroxyphenyl)propanoate <=> 2-Hydroxy-6-oxonona-2,4-diene-1,9-dioate. 3-(2,3-Dihydroxyphenyl)propanoate + Oxygen <=> 2-Hydroxy-6-oxonona-2,4-diene-1,9-dioate (R04376, EC 1.13.11.16). Catalysed by 2,3-dihydroxyphenylpropionate 1,2-dioxygenase: mhpB.
  2-Carboxy-2,5-dihydro-5-oxofuran-2-acetate <=> 2-Oxo-2,3-dihydrofuran-5-acetate. 2-Carboxy-2,5-dihydro-5-oxofuran-2-acetate <=> 2-Oxo-2,3-dihydrofuran-5-acetate + CO2 (R03470, EC 4.1.1.44). Catalysed by 4-carboxymuconolactone decarboxylase: KONIH1_00730, KONIH1_11600, KONIH1_14940, KONIH1_15785, KONIH1_24635.
  2',3'-Cyclic AMP <=> 3'-AMP. 2',3'-Cyclic AMP + H2O <=> 3'-AMP (R03537, EC 3.1.4.16). Catalysed by 2',3'-cyclic-nucleotide 2'-phosphodiesterase / 3'-nucleotidase: cpdB (KONIH1_02670).
  3'-AMP <=> Adenosine. 3'-AMP + H2O <=> Adenosine + Orthophosphate (R01562, EC 3.1.3.6). Catalysed by 2',3'-cyclic-nucleotide 2'-phosphodiesterase / 3'-nucleotidase: cpdB; 5'/3'-nucleotidase: KONIH1_03380, surE.
  2',3'-Cyclic UMP <=> 3'-UMP. 2',3'-Cyclic UMP + H2O <=> 3'-UMP (R03538, EC 3.1.4.16). Catalysed by 2',3'-cyclic-nucleotide 2'-phosphodiesterase / 3'-nucleotidase: cpdB.
  3'-UMP <=> Uridine. 3'-UMP + H2O <=> Uridine + Orthophosphate (R01877, EC 3.1.3.6). Catalysed by 2',3'-cyclic-nucleotide 2'-phosphodiesterase / 3'-nucleotidase: cpdB; 5'/3'-nucleotidase: KONIH1_03380, surE.
  Carbamate <=> Carbamoyl phosphate. ATP + Carbamate <=> ADP + Carbamoyl phosphate (R01395, EC 2.7.2.2, 6.3.5.5). Catalysed by carbamate kinase: KONIH1_17320; carbamoyl-phosphate synthase large subunit: carB; carbamoyl-phosphate synthase small subunit: KONIH1_04390.
  D-Allose <=> D-Allose 6-phosphate. ATP + D-Allose <=> ADP + D-Allose 6-phosphate (R03576, EC 2.7.1.55). Catalysed by allose kinase: KONIH1_02100.
  D-Allose 6-phosphate <=> D-Allulose 6-phosphate (R09030, EC 5.3.1.6). Catalysed by ribose 5-phosphate isomerase B: KONIH1_02135, KONIH1_11485.
  D-Allulose 6-phosphate <=> D-Fructose 6-phosphate (R09031, EC 5.1.3.-). Catalysed by D-allulose-6-phosphate 3-epimerase: KONIH1_02105, KONIH1_24425.
  L-Selenocysteine <=> L-Alanine + Hydrogen selenide. L-Selenocysteine + Reduced acceptor <=> Hydrogen selenide + L-Alanine + Acceptor (R03599, EC 4.4.1.16). Catalysed by cysteine desulfurase / selenocysteine lyase: KONIH1_12505, KONIH1_16805.
  Hydrogen selenide <=> Selenophosphoric acid. ATP + Hydrogen selenide + H2O <=> AMP + Selenophosphoric acid + Orthophosphate (R03595, EC 2.7.9.3). Catalysed by selenide, water dikinase: KONIH1_11870.
  Selenophosphoric acid <=> L-Selenocysteinyl-tRNA(Sec). L-Seryl-tRNA(Sec) + Selenophosphoric acid <=> L-Selenocysteinyl-tRNA(Sec) + Orthophosphate (R08219, EC 2.9.1.1). Catalysed by L-seryl-tRNA(Ser) seleniumtransferase: KONIH1_02830, KONIH1_28270.
  Linoleate <=> Phosphatidylcholine. Phosphatidylcholine + H2O <=> 1-Acyl-sn-glycero-3-phosphocholine + Linoleate (R07064, EC 3.1.1.4). Catalysed by phospholipase A1/A2: KONIH1_01175.
  Glutaminyl-tRNA <=> L-Glutamine. ATP + L-Glutamine + tRNA(Gln) <=> AMP + Diphosphate + Glutaminyl-tRNA (R03652, EC 6.1.1.18). Catalysed by glutaminyl-tRNA synthetase: KONIH1_08345.
  Aminoacetone <=> Methylglyoxal. Aminoacetone + H2O + Oxygen <=> Methylglyoxal + Ammonia + Hydrogen peroxide (R02529, EC 1.4.3.21). Catalysed by primary-amine oxidase: tynA.
  Phylloquinone <=> Phylloquinol. Phylloquinone + NADH + H+ <=> Phylloquinol + NAD+ (R03816, EC 1.6.5.2). Catalysed by NAD(P)H dehydrogenase (quinone): KONIH1_02235, KONIH1_03540; NAD(P)H dehydrogenase (quinone): KONIH1_10965; NAD(P)H dehydrogenase (quinone): KONIH1_02660.
  2',3'-Cyclic CMP <=> 3'-CMP. 2',3'-Cyclic CMP + H2O <=> 3'-CMP (R03929, EC 3.1.4.16). Catalysed by 2',3'-cyclic-nucleotide 2'-phosphodiesterase / 3'-nucleotidase: cpdB.
  3'-CMP <=> Cytidine. 3'-CMP + H2O <=> Cytidine + Orthophosphate (R02370, EC 3.1.3.6). Catalysed by 2',3'-cyclic-nucleotide 2'-phosphodiesterase / 3'-nucleotidase: cpdB; 5'/3'-nucleotidase: KONIH1_03380, surE.
  3-Hydroxyisovaleryl-CoA <=> 3-Methylcrotonyl-CoA. 3-Hydroxyisovaleryl-CoA <=> 3-Methylcrotonyl-CoA + H2O (R04137, EC 4.2.1.17). Catalysed by enoyl-CoA hydratase: KONIH1_13515; 3-hydroxyacyl-CoA dehydrogenase / enoyl-CoA hydratase / 3-hydroxybutyryl-CoA epimerase: fadJ; 3-hydroxyacyl-CoA dehydrogenase / enoyl-CoA hydratase / 3-hydroxybutyryl-CoA epimerase / enoyl-CoA isomerase: fadB.
  2-Aminoethylphosphonate <=> Phosphonoacetaldehyde. 2-Aminoethylphosphonate + Pyruvate <=> Phosphonoacetaldehyde + L-Alanine (R04152, EC 2.6.1.37). Catalysed by 2-aminoethylphosphonate-pyruvate transaminase: KONIH1_28965.
  alpha-D-Galactosyl-(1->4)-beta-D-galactosyl-(1->4)-beta-D-glucosyl-(1<->1)-ceramide <=> Lactosylceramide. alpha-D-Galactosyl-(1->4)-beta-D-galactosyl-(1->4)-beta-D-glucosyl-(1<->1)-ceramide + H2O <=> D-Galactose + Lactosylceramide (R03618, EC 3.2.1.22). Catalysed by alpha-galactosidase: KONIH1_10535; alpha-galactosidase: KONIH1_00230.
  (2S,3S)-3-Hydroxy-2-methylbutanoyl-CoA <=> 2-Methylacetoacetyl-CoA. (2S,3S)-3-Hydroxy-2-methylbutanoyl-CoA + NAD+ <=> 2-Methylacetoacetyl-CoA + NADH + H+ (R04203, EC 1.1.1.35). Catalysed by 3-hydroxyacyl-CoA dehydrogenase / enoyl-CoA hydratase / 3-hydroxybutyryl-CoA epimerase: fadJ; 3-hydroxyacyl-CoA dehydrogenase / enoyl-CoA hydratase / 3-hydroxybutyryl-CoA epimerase / enoyl-CoA isomerase: fadB.
  (2S,3S)-3-Hydroxy-2-methylbutanoyl-CoA <=> 2-Methylbut-2-enoyl-CoA. (2S,3S)-3-Hydroxy-2-methylbutanoyl-CoA <=> 2-Methylbut-2-enoyl-CoA + H2O (R04204, EC 4.2.1.17). Catalysed by enoyl-CoA hydratase: KONIH1_13515; 3-hydroxyacyl-CoA dehydrogenase / enoyl-CoA hydratase / 3-hydroxybutyryl-CoA epimerase: fadJ; 3-hydroxyacyl-CoA dehydrogenase / enoyl-CoA hydratase / 3-hydroxybutyryl-CoA epimerase / enoyl-CoA isomerase: fadB.
  3-(3-Hydroxyphenyl)propanoic acid <=> 3-(2,3-Dihydroxyphenyl)propanoate. 3-(3-Hydroxyphenyl)propanoic acid + Oxygen + NADH + H+ <=> 3-(2,3-Dihydroxyphenyl)propanoate + H2O + NAD+ (R06786, EC 1.14.13.127). Catalysed by 3-(3-hydroxy-phenyl)propionate hydroxylase: mhpA.
  Se-Methyl-L-selenocysteine <=> Methaneselenol. Se-Methyl-L-selenocysteine + H2O <=> Pyruvate + Ammonia + Methaneselenol (R09366, EC 4.4.1.1). Catalysed by cystathionine gamma-lyase: KONIH1_25130.
  L-Selenocysteine <=> L-Selenocystathionine. O-Phosphorylhomoserine + L-Selenocysteine <=> L-Selenocystathionine + Orthophosphate (R04944, EC 2.5.1.48). Catalysed by cystathionine gamma-synthase: KONIH1_00720.
  L-Selenocystathionine <=> Selenohomocysteine. L-Selenocystathionine + H2O <=> Selenohomocysteine + Ammonia + Pyruvate (R04941, EC 4.4.1.13). Catalysed by cysteine-S-conjugate beta-lyase: KONIH1_25210; cysteine-S-conjugate beta-lyase: KONIH1_15965.
  Selenohomocysteine <=> L-Selenomethionine. Selenohomocysteine + 5-Methyltetrahydropteroyltri-L-glutamate <=> L-Selenomethionine + Tetrahydropteroyltri-L-glutamate (R09365, EC 2.1.1.13, 2.1.1.14). Catalysed by 5-methyltetrahydrofolate--homocysteine methyltransferase: metH; 5-methyltetrahydropteroyltriglutamate--homocysteine methyltransferase: KONIH1_01220, KONIH1_15430.
  L-Selenomethionine <=> Methaneselenol. L-Selenomethionine + H2O <=> Methaneselenol + Ammonia + 2-Oxobutanoate (R04770, EC 4.4.1.1). Catalysed by cystathionine gamma-lyase: KONIH1_25130.
  L-Selenomethionine <=> Selenomethionyl-tRNA(Met). ATP + L-Selenomethionine + tRNA(Met) <=> AMP + Diphosphate + Selenomethionyl-tRNA(Met) (R04773, EC 6.1.1.10). Catalysed by methionyl-tRNA synthetase: metG (KONIH1_19855).
  L-Selenocysteine <=> L-Selenocystathionine. O-Succinyl-L-homoserine + L-Selenocysteine <=> L-Selenocystathionine + Succinate (R04946, EC 2.5.1.48). Catalysed by cystathionine gamma-synthase: KONIH1_00720.
  2',3'-Cyclic GMP <=> Guanosine 3'-phosphate. 2',3'-Cyclic GMP + H2O <=> Guanosine 3'-phosphate (R05135, EC 3.1.4.16). Catalysed by 2',3'-cyclic-nucleotide 2'-phosphodiesterase / 3'-nucleotidase: cpdB.
  Guanosine 3'-phosphate <=> Guanosine. Guanosine 3'-phosphate + H2O <=> Guanosine + Orthophosphate (R02148, EC 3.1.3.6). Catalysed by 2',3'-cyclic-nucleotide 2'-phosphodiesterase / 3'-nucleotidase: cpdB; 5'/3'-nucleotidase: KONIH1_03380, surE.
  trans-3-Chloroallyl aldehyde <=> trans-3-Chloro-2-propene-1-ol. trans-3-Chloro-2-propene-1-ol + NAD+ <=> trans-3-Chloroallyl aldehyde + NADH + H+ (R05233, EC 1.1.1.1). Catalysed by alcohol dehydrogenase: KONIH1_00350; S-(hydroxymethyl)glutathione dehydrogenase / alcohol dehydrogenase: KONIH1_13660, KONIH1_25315, KONIH1_31560, KONIH1_32280; acetaldehyde dehydrogenase / alcohol dehydrogenase: KONIH1_17065; alcohol dehydrogenase, propanol-preferring: adhP.
  cis-3-Chloroallyl aldehyde <=> cis-3-Chloro-2-propene-1-ol. cis-3-Chloro-2-propene-1-ol + NAD+ <=> cis-3-Chloroallyl aldehyde + NADH + H+ (R05234, EC 1.1.1.1). Catalysed by alcohol dehydrogenase: KONIH1_00350; S-(hydroxymethyl)glutathione dehydrogenase / alcohol dehydrogenase: KONIH1_13660, KONIH1_25315, KONIH1_31560, KONIH1_32280; acetaldehyde dehydrogenase / alcohol dehydrogenase: KONIH1_17065; alcohol dehydrogenase, propanol-preferring: adhP.
  cis-2-Chloro-4-carboxymethylenebut-2-en-1,4-olide <=> 2-Chloromaleylacetate. cis-2-Chloro-4-carboxymethylenebut-2-en-1,4-olide + H2O <=> 2-Chloromaleylacetate (R05511, EC 3.1.1.45). Catalysed by carboxymethylenebutenolidase: KONIH1_01230, KONIH1_25190.
  D-Arabitol <=> D-Xylulose. D-Arabitol + NAD+ <=> D-Xylulose + NADH + H+ (R05604, EC 1.1.1.11). Catalysed by D-arabinitol 4-dehydrogenase: KONIH1_19770.
  D-Galactarate <=> 5-Dehydro-4-deoxy-D-glucarate. D-Galactarate <=> 5-Dehydro-4-deoxy-D-glucarate + H2O (R05608, EC 4.2.1.42). Catalysed by galactarate dehydratase: garD (KONIH1_26000); L-talarate/galactarate dehydratase: KONIH1_13975.
  Reduced riboflavin <=> Riboflavin. Reduced riboflavin + NADP+ <=> Riboflavin + NADPH + H+ (R05707, EC 1.5.1.41). Catalysed by NAD(P)H-flavin reductase: fre.
  Cobalt-precorrin 3 <=> Cobalt-precorrin 4. Cobalt-precorrin 3 + S-Adenosyl-L-methionine <=> Cobalt-precorrin 4 + S-Adenosyl-L-homocysteine (R05809, EC 2.1.1.131). Catalysed by precorrin-3B C17-methyltransferase / cobalt-factor III methyltransferase: cbiH.
  D-Sorbitol <=> Sorbitol 6-phosphate. Protein N(pi)-phospho-L-histidine + D-Sorbitol <=> Protein histidine + Sorbitol 6-phosphate (R05820, EC 2.7.1.198). Catalysed by glucitol/sorbitol PTS system EIIA component: KONIH1_11480, KONIH1_22915; glucitol/sorbitol PTS system EIIB component: srlE (KONIH1_22910); glucitol/sorbitol PTS system EIIC component: srlA (KONIH1_22905).
  Sorbitol 6-phosphate <=> Sorbose 1-phosphate. Sorbitol 6-phosphate + NADP+ <=> Sorbose 1-phosphate + NADPH + H+ (R03234, EC 1.1.1.-). Catalysed by L-sorbose 1-phosphate reductase: KONIH1_01635.
  Sorbitol 6-phosphate <=> D-Fructose 6-phosphate. Sorbitol 6-phosphate + NAD+ <=> D-Fructose 6-phosphate + NADH + H+ (R07133, EC 1.1.1.140). Catalysed by sorbitol-6-phosphate 2-dehydrogenase: KONIH1_01660, KONIH1_22920.
  L-Allothreonine <=> Glycine. L-Allothreonine <=> Glycine + Acetaldehyde (R06171, EC 4.1.2.48). Catalysed by threonine aldolase: KONIH1_09875.
  (R,R)-Tartaric acid <=> 2-Hydroxy-3-oxosuccinate. (R,R)-Tartaric acid + NAD+ <=> 2-Hydroxy-3-oxosuccinate + NADH + H+ (R06180, EC 1.1.1.93). Catalysed by tartrate dehydrogenase/decarboxylase / D-malate dehydrogenase: KONIH1_10905.
  1-(1-Alkenyl)-sn-glycero-3-phosphoethanolamine <=> O-1-Alk-1-enyl-2-acyl-sn-glycero-3-phosphoethanolamine. O-1-Alk-1-enyl-2-acyl-sn-glycero-3-phosphoethanolamine + H2O <=> 1-(1-Alkenyl)-sn-glycero-3-phosphoethanolamine + Carboxylate (R07379, EC 3.1.1.4). Catalysed by phospholipase A1/A2: KONIH1_01175.
  (R)-Lipoate <=> Lipoyl-AMP. ATP + (R)-Lipoate <=> Diphosphate + Lipoyl-AMP (R07770, EC 6.3.1.20). Catalysed by lipoate---protein ligase: lplA.
  4-Fluoromuconolactone <=> 2-Maleylacetate. 4-Fluoromuconolactone + H2O <=> 2-Maleylacetate + Hydrofluoric acid (R08121, EC 3.1.1.45). Catalysed by carboxymethylenebutenolidase: KONIH1_01230, KONIH1_25190.
  N-Acetyl-D-galactosamine <=> N-Acetyl-D-galactosamine 6-phosphate. N-Acetyl-D-galactosamine + Protein N(pi)-phospho-L-histidine <=> N-Acetyl-D-galactosamine 6-phosphate + Protein histidine (R08366, EC 2.7.1.-). Catalysed by N-acetylgalactosamine PTS system EIIA component: KONIH1_26030; N-acetylgalactosamine PTS system EIIB component: KONIH1_26015; N-acetylgalactosamine PTS system EIIC component: KONIH1_26020; N-acetylgalactosamine PTS system EIID component: KONIH1_26025.
  N-Acetyl-D-galactosamine 6-phosphate <=> D-Galactosamine 6-phosphate. N-Acetyl-D-galactosamine 6-phosphate + H2O <=> D-Galactosamine 6-phosphate + Acetate (R05168, EC 3.5.1.-). Catalysed by N-acetylgalactosamine-6-phosphate deacetylase: KONIH1_26035.
  D-Galactosamine <=> D-Galactosamine 6-phosphate. D-Galactosamine + Protein N(pi)-phospho-L-histidine <=> D-Galactosamine 6-phosphate + Protein histidine (R08367, EC 2.7.1.-). Catalysed by N-acetylgalactosamine PTS system EIIA component: KONIH1_26030.
  FADH2 <=> FAD. FADH2 + NAD+ <=> FAD + NADH + H+ (R09748, EC 1.5.1.36). Catalysed by flavin reductase (NADH): hpaC.
  Reduced riboflavin <=> Riboflavin. Reduced riboflavin + NAD+ <=> Riboflavin + NADH + H+ (R09750, EC 1.5.1.36, 1.5.1.41). Catalysed by flavin reductase (NADH): hpaC; NAD(P)H-flavin reductase: fre.
  1D-chiro-Inositol <=> 1-Keto-D-chiro-inositol. 1D-chiro-Inositol + NAD+ <=> 1-Keto-D-chiro-inositol + NADH + H+ (R09951, EC 1.1.1.369). Catalysed by myo-inositol 2-dehydrogenase / D-chiro-inositol 1-dehydrogenase: KONIH1_03030, KONIH1_07250, KONIH1_19170.
  1-Keto-D-chiro-inositol <=> 2,4,6/3,5-Pentahydroxycyclohexanone (R09952, EC 5.3.99.11). Catalysed by 2-keto-myo-inositol isomerase: KONIH1_03000.
  Linamarin <=> Acetone cyanohydrin. Linamarin + H2O <=> Acetone cyanohydrin + beta-D-Glucose (R10040, EC 3.2.1.21). Catalysed by beta-glucosidase: KONIH1_12165, KONIH1_17495, KONIH1_19910.
  Biotin sulfoxide <=> Biotin. Biotin sulfoxide + NADPH + H+ <=> Biotin + NADP+ + H2O (R10127, EC 1.-.-.-). Catalysed by biotin/methionine sulfoxide reductase: KONIH1_08050.
  Propane-1,2-diol <=> Hydroxyacetone. Propane-1,2-diol + NAD+ <=> Hydroxyacetone + NADH + H+ (R10717, EC 1.1.1.6). Catalysed by glycerol dehydrogenase: gldA.
  L-Allothreonine <=> L-2-Amino-3-oxobutanoic acid. L-Allothreonine + NADP+ <=> L-2-Amino-3-oxobutanoic acid + NADPH + H+ (R10851, EC 1.1.1.381). Catalysed by 3-hydroxy acid dehydrogenase / malonic semialdehyde reductase: KONIH1_15540.
  (S)-2-Aminobutanoate <=> 2-Oxobutanoate. (S)-2-Aminobutanoate + 2-Oxoglutarate <=> 2-Oxobutanoate + L-Glutamate (R10991, EC 2.6.1.42). Catalysed by branched-chain amino acid aminotransferase: KONIH1_00900, KONIH1_10590.
  (S)-2-Aminobutanoate <=> gamma-L-Glutamyl-L-2-aminobutyrate. ATP + L-Glutamate + (S)-2-Aminobutanoate <=> ADP + Orthophosphate + gamma-L-Glutamyl-L-2-aminobutyrate (R10993, EC 6.3.2.2). Catalysed by glutamate---cysteine ligase: KONIH1_22800.
  gamma-L-Glutamyl-L-2-aminobutyrate <=> Ophthalmate. ATP + gamma-L-Glutamyl-L-2-aminobutyrate + Glycine <=> ADP + Orthophosphate + Ophthalmate (R10994, EC 6.3.2.3). Catalysed by glutathione synthase: KONIH1_25005.
  (R)-Lipoate <=> Enzyme N6-(lipoyl)lysine. ATP + (R)-Lipoate + [Lipoyl-carrier protein]-L-lysine <=> Protein N6-(lipoyl)lysine + AMP + Diphosphate (R11143, EC 6.3.1.20). Catalysed by lipoate---protein ligase: lplA.
  Oxamate <=> Oxalate. Oxamate + H2O <=> Oxalate + Ammonia (R11617, EC 3.5.1.126). Catalysed by oxamate amidohydrolase: KONIH1_10795.
  H. pylori KDO2-lipid IVA <=> Stearoyl-KDO2-lipid IVA. Octadecanoyl-[acyl-carrier protein] + H. pylori KDO2-lipid IVA <=> Stearoyl-KDO2-lipid IVA + Acyl-carrier protein (R12193, EC 2.3.1.-). Catalysed by Kdo2-lipid IVA lauroyltransferase/acyltransferase: KONIH1_11180.
  Acyl-[acyl-carrier protein] <=> Acyl phosphate. Acyl-[acyl-carrier protein] + Orthophosphate <=> Acyl phosphate + Acyl-carrier protein (R12240, EC 2.3.1.274). Catalysed by phosphate acyltransferase: KONIH1_11290.
  (R)-Lipoate <=> Lipoylprotein. ATP + (R)-Lipoate + Glycine cleavage system H <=> Lipoylprotein + AMP + Diphosphate (R12433, EC 6.3.1.20). Catalysed by lipoate---protein ligase: lplA.
  Dihydrolipoate <=> Dihydrolipoyl-AMP. ATP + Dihydrolipoate <=> Dihydrolipoyl-AMP + Diphosphate (R12434). Catalysed by lipoate---protein ligase: lplA.
  Daidzin <=> Daidzein. Daidzin + H2O <=> Daidzein + beta-D-Glucose (R13051, EC 3.2.1.21). Catalysed by beta-glucosidase: KONIH1_12165, KONIH1_17495, KONIH1_19910.
  D-Cysteate <=> Pyruvate. D-Cysteate + H2O <=> Pyruvate + HSO3- + Ammonia (R13759). Catalysed by L-cysteate sulfo-lyase: KONIH1_12530.
  Acyl-[acyl-carrier protein] + Malonyl-[acyl-carrier protein] <=> 3-Oxoacyl-[acyl-carrier protein] + CO2 + Acyl-carrier protein (R02768, EC 2.3.1.179, 2.3.1.41). Catalysed by 3-oxoacyl-[acyl-carrier-protein] synthase I: KONIH1_20815, KONIH1_27550; 3-oxoacyl-[acyl-carrier-protein] synthase II: KONIH1_11315, KONIH1_23230, KONIH1_27565.

## Other genes on the map
  KONIH1_29330: ATP synthase F0F1 subunit A [K02108]
  KONIH1_29320: ATP F0F1 synthase subunit B [K02109]
  KONIH1_29325: ATP F0F1 synthase subunit C [K02110]
  KONIH1_29310: ATP F0F1 synthase subunit alpha [K02111; EC 7.1.2.2, 7.2.2.1]
  KONIH1_29300: ATP synthase F0F1 subunit beta [K02112; EC 7.1.2.2, 7.2.2.1]
  KONIH1_29315: ATP F0F1 synthase subunit delta [K02113]
  atpC (KONIH1_29295): ATP synthase F0F1 subunit epsilon [K02114]
  KONIH1_29305: ATP F0F1 synthase subunit gamma [K02115]
  KONIH1_06660: cytochrome o ubiquinol oxidase subunit III [K02299]
  KONIH1_06655: cytochrome o ubiquinol oxidase subunit IV [K02300]
  KONIH1_23705: hypothetical protein [K02431; EC 5.1.3.29]
  nagB (KONIH1_08335): glucosamine-6-phosphate deaminase [K02564; EC 3.5.99.6]
  KONIH1_28400: ADP-heptose--LPS heptosyltransferase [K02841; EC 2.4.99.23]
  KONIH1_28395: ADP-heptose--LPS heptosyltransferase [K02843; EC 2.4.99.24]
  KONIH1_28430: glycosyl transferase family 1 [K02844; EC 2.4.1.-]
  KONIH1_28425: glycosyl transferase family 9 [K02849; EC 2.4.99.25]
  KONIH1_04630: cell division protein FtsI [K03587; EC 3.4.16.4]
  KONIH1_17965: peptidoglycan synthase [K03587; EC 3.4.16.4]
  mtgA (KONIH1_26355): peptidoglycan transglycosylase [K03814; EC 2.4.99.28]
  KONIH1_11390: NADH dehydrogenase [K03885; EC 1.6.5.9]
  mrcB (KONIH1_05075): bifunctional glycosyl transferase/transpeptidase [K05365; EC 2.4.99.28, 3.4.16.4]
  mrcA (KONIH1_27160): penicillin-binding protein 1A [K05366; EC 2.4.99.28, 3.4.16.4]
  KONIH1_21535: penicillin-binding protein 1C [K05367; EC 2.4.99.28]
  KONIH1_08175: penicillin-binding protein 2 [K05515; EC 3.4.16.4]
  KONIH1_14385: penicillin-binding protein [K05515; EC 3.4.16.4]
  KONIH1_08160: D-alanyl-D-alanine carboxypeptidase [K07258; EC 3.4.16.4]
  KONIH1_09660: peptidase M15 [K07258; EC 3.4.16.4]
  KONIH1_19220: D-alanyl-D-alanine carboxypeptidase [K07258; EC 3.4.16.4]
  KONIH1_26230: D-alanyl-D-alanine carboxypeptidase [K07259; EC 3.4.16.4, 3.4.21.-]
  KONIH1_26110: hypothetical protein [K24843]

## Modules complete in this genome
  Valine/isoleucine biosynthesis, pyruvate => valine / 2-oxobutanoate => isoleucine (M00019)
  Serine biosynthesis, glycerate-3P => serine (M00020)
  Cysteine biosynthesis, serine => cysteine (M00021)
  Shikimate pathway, phosphoenolpyruvate + erythrose-4P => chorismate (M00022)
  Tryptophan biosynthesis, chorismate => tryptophan (M00023)
  Phenylalanine biosynthesis, chorismate => phenylpyruvate => phenylalanine (M00024)
  Tyrosine biosynthesis, chorismate => HPP => tyrosine (M00025)
  Riboflavin biosynthesis, plants and bacteria, GTP => riboflavin/FMN/FAD (M00125)
  Tetrahydrofolate biosynthesis, GTP => THF (M00126)
  Fumarate reductase, prokaryotes (M00150)
  C10-C20 isoprenoid biosynthesis, bacteria (M00364)
  Histidine biosynthesis, PRPP => histidine (M00026)
  Ornithine biosynthesis, glutamate => ornithine (M00028)
  Methionine degradation (M00035)
  Thiamine biosynthesis, prokaryotes, AIR (+ DXP/tyrosine) => TMP/TPP (M00127)
  De novo purine biosynthesis, PRPP + glutamine => IMP (M00048)
  Adenine ribonucleotide biosynthesis, IMP => ADP,ATP (M00049)
  Guanine ribonucleotide biosynthesis, IMP => GDP,GTP (M00050)
  De novo pyrimidine biosynthesis, glutamine (+ PRPP) => UMP (M00051)
  Pyrimidine ribonucleotide biosynthesis, UMP => UDP/UTP,CDP/CTP (M00052)
  Polyamine biosynthesis, arginine => ornithine => putrescine (M00134)
  Deoxyribonucleotide biosynthesis, ADP/GDP/CDP/UDP => dATP/dGTP/dCTP/dUTP (M00053)
  Methionine salvage pathway (M00034)
  beta-Oxidation, acyl-CoA synthesis (M00086)
  Polyamine biosynthesis, arginine => agmatine => putrescine => spermidine (M00133)
  GABA biosynthesis, prokaryotes, putrescine => GABA (M00136)
  KDO2-lipid A biosynthesis, Raetz pathway, LpxL-LpxM type (M00060)
  Glucuronate degradation, glucuronate => pyruvate + glyceraldehyde-3P (M00061)
  CMP-KDO biosynthesis, ribulose-5P => CMP-KDO (M00063)
  ADP-LDmanHep biosynthesis, sedoheptulose-7P => ADP-LDmanHep (M00064)
  Cysteine biosynthesis, homocysteine + serine => cysteine (M00338)
  Histidine degradation, histidine => N-formiminoglutamate => glutamate (M00045)
  NADH:quinone oxidoreductase, prokaryotes (M00144)
  Succinate dehydrogenase, prokaryotes (M00149)
  Citrate cycle, first carbon oxidation, oxaloacetate => 2-oxoglutarate (M00010)
  Citrate cycle, second carbon oxidation, 2-oxoglutarate => oxaloacetate (M00011)
  Glyoxylate cycle (M00012)
  Glycolysis, core module involving three-carbon compounds (M00002)
  Gluconeogenesis, oxaloacetate => fructose-6P (M00003)
  Pentose phosphate pathway (Pentose phosphate cycle) (M00004)
  PRPP biosynthesis, ribose-5P => PRPP (M00005)
  Pentose phosphate pathway, oxidative phase, glucose-6P => ribulose-5P (M00006)
  Glycolysis (Embden-Meyerhof pathway), glucose => pyruvate (M00001)
  NAD biosynthesis, aspartate => quinolinate => NAD (M00115)
  Menaquinone biosynthesis, chorismate (+ polyprenyl-PP) => menaquinol (M00116)
  Ubiquinone biosynthesis, prokaryotes, chorismate (+ polyprenyl-PP) => ubiquinol (M00117)
  Glutathione biosynthesis, glutamate => glutathione (M00118)
  Pantothenate biosynthesis, valine/L-aspartate => pantothenate (M00119)
  Pentose phosphate pathway, non-oxidative phase, fructose-6P => ribose-5P (M00007)
  Entner-Doudoroff pathway, glucose-6P => glyceraldehyde-3P + pyruvate (M00008)
  Citrate cycle (TCA cycle, Krebs cycle) (M00009)
  Proline biosynthesis, glutamate => proline (M00015)
  Lysine biosynthesis, succinyl-DAP pathway, aspartate => lysine (M00016)
  Methionine biosynthesis, aspartate => homoserine => methionine (M00017)
  Threonine biosynthesis, aspartate => homoserine => threonine (M00018)
  Coenzyme A biosynthesis, pantothenate => CoA (M00120)
  Heme biosynthesis, plants and bacteria, glutamate => heme (M00121)
  Cobalamin biosynthesis, cobyrinate a,c-diamide => cobalamin (M00122)
  Biotin biosynthesis, pimeloyl-ACP/CoA => biotin (M00123)
  Pyridoxal phosphate biosynthesis, erythrose-4P => pyridoxal-P (M00124)
  C5 isoprenoid biosynthesis, non-mevalonate pathway (M00096)
  Assimilatory sulfate reduction, sulfate => H2S (M00176)
  Homoprotocatechuate degradation, homoprotocatechuate => 2-oxohept-3-enedioate (M00533)
  Trans-cinnamate degradation, trans-cinnamate => acetyl-CoA (M00545)
  UDP-Glc biosynthesis, Glc => UDP-Glc (M00549)
  Ascorbate degradation, ascorbate => D-xylulose-5P (M00550)
  Galactonate degradation, De Ley-Doudoroff pathway, galactonate => glycerate-3P (M00552)
  Betaine biosynthesis, choline => betaine (M00555)
  Glycine cleavage system (M00621)
  Galactose degradation, Leloir pathway, galactose => alpha-D-glucose-1P (M00632)
  Und-P-alpha-L-Ara4N biosynthesis, UDP-Glc => UDP-L-Ara4FN => Und-P-alpha-L-Ara4N (M00761)
  Cytochrome o ubiquinol oxidase (M00417)
  Assimilatory nitrate reduction, nitrate => ammonia (M00531)
  UDP-Gal biosynthesis, Gal => UDP-Gal (M00554)
  Dissimilatory nitrate reduction, nitrate => ammonia (M00530)
  Trehalose biosynthesis, D-glucose-1P => trehalose (M00565)
  Isoleucine biosynthesis, threonine => 2-oxobutanoate => isoleucine (M00570)
  Pimeloyl-ACP biosynthesis, BioC-BioH pathway, malonyl-ACP => pimeloyl-ACP (M00572)
  Galacturonate degradation, bacteria, galacturonate => pyruvate + glyceraldehyde-3P (M00631)
  F-type ATPase, prokaryotes and chloroplasts (M00157)
  Phosphate acetyltransferase-acetate kinase pathway, acetyl-CoA => acetate (M00579)
  Leucine biosynthesis, 2-oxoisovalerate => 2-oxoisocaproate (M00432)
  Fatty acid biosynthesis, initiation (M00082)
  Fatty acid biosynthesis, elongation (M00083)
  CAM (Crassulacean acid metabolism), dark (M00168)
  Pyruvate oxidation, pyruvate => acetyl-CoA (M00307)
  beta-Oxidation (M00087)
  Phosphatidylethanolamine (PE) biosynthesis, PA => PS => PE (M00093)
  Nitrogen fixation, nitrogen => ammonia (M00175)
  Arginine biosynthesis, ornithine => arginine (M00844)
  Siroheme biosynthesis, glutamyl-tRNA => siroheme (M00846)
  Glycogen degradation, glycogen => glucose-6P (M00855)
  Glycogen biosynthesis, glucose-1P => glycogen/starch (M00854)
  Arginine succinyltransferase pathway, arginine => glutamate (M00879)
  Lipoic acid biosynthesis, plants and bacteria, octanoyl-ACP => dihydrolipoyl-E2/H (M00881)
  Molybdenum cofactor biosynthesis, GTP => molybdenum cofactor (M00880)
  Phenylacetate degradation, phenylaxetate => acetyl-CoA/succinyl-CoA (M00878)
  Pyrimidine deoxyribonucleotide biosynthesis, UDP => dTTP (M00938)
  Pyrimidine degradation, uracil => 3-hydroxypropanoate (M00939)
  Proline degradation, proline => glutamate (M00970)
  UDP-GlcNAc biosynthesis, prokaryotes, Fru-6P => UDP-GlcNAc (M00909)
  Thiamine salvage pathway, HMP/HET => TMP (M00899)
  Ubiquinone biosynthesis, O2-independent, prokaryotes, chorismate (+ polyprenyl-PP) => ubiquinol (M00989)
  UDP-MurNAc biosynthesis, Fru-6P => UDP-MurNAc (M00995)
  PreQ1 biosynthesis, GTP => 7-Aminomethyl-7-deazaguanine (M00988)
  UDP-GlcA/GalA biosynthesis, UDP-Glc => UDP-GlcA => UDP-GalA (M00999)
  UDP-ManNAcA biosynthesis, UDP-GlcNAc => UDP-ManNAcA (M01014)
  UDP-Galf biosynthesis, UDP-Glc => UDP-Galf (M01004)
  dTDP-D-Fuc4NAc biosynthesis, Glc-1P => dTDP-D-Fuc4NAc (M01025)
  GDP-Man biosynthesis, Fru-6P => GDP-Man (M01000)
